Pathway: Nitrogen cycle - Streptomyces cyaneochromogenes
KEGG pathway scya01310
Organism: Streptomyces cyaneochromogenes (Prokaryotes > Bacteria > Actinomycetota > Streptomyces)
Projected from a reference pathway through KEGG orthologs, so not all of it need apply to this organism.
Class: Pathway map

This map is essentially the same as map00910 Nitrogen metabolism, but an emphasis here is how chemical compounds are transformed as a biogeochemical cycle and how different microorganisms are involved in specific transformation processes represented by KEGG module M numbers. They include: nitrogen fixation of converting atmospheric nitrogen to ammonia by diazotrophs, such as Rhizobium and Klebsiella, nitrification or oxidation of ammonia to nitrite and nitrate by denitrifying bacteria, such as Nitrosospira, denitrification or reduction of nitrate ultimately to molecular nitrogen by denitrifying bacteria, such as Pseudomonas, dissimilatory nitrate reduction from nitrate to ammonia by many bacteria including Enterobacteria, and annamox or anaerobic ammonium oxidation for conversion of nitrite and ammonium ion directly to molecular nitrogen by certain Planctomycetota. In the nitrogen cycle, eukaryotes are involved only in the energy-consuming assimilatory nitrate reduction. More details of organism groups responsible for each transformation step can be viewed from Taxonomy mapping.

Dissimilatory nitrate reduction, nitrate => ammonia (module M00530, complete in this genome):
1) Nitrate => Nitrite. Nitrite + Acceptor + H2O <=> Nitrate + Reduced acceptor (R00798, EC 1.7.99.-). Catalysed by assimilatory nitrate reductase electron transfer subunit: EJ357_14770; nitrate reductase / nitrite oxidoreductase, alpha subunit: EJ357_39095; nitrate reductase / nitrite oxidoreductase, beta subunit: narH (EJ357_39090); assimilatory nitrate reductase catalytic subunit: EJ357_14730; nitrate reductase gamma subunit: narI (EJ357_39080). Alternatively: Nitrate + Hydroquinone <=> Nitrite + Quinone + H2O (R09497, EC 1.7.5.1). Catalysed by nitrate reductase / nitrite oxidoreductase, alpha subunit: EJ357_39095; nitrate reductase / nitrite oxidoreductase, beta subunit: narH; nitrate reductase gamma subunit: narI.
2) Nitrite => Ammonia. Ammonia + 3 NAD+ + 2 H2O <=> Nitrite + 3 NADH + 3 H+ (R00787, EC 1.7.1.15). Catalysed by nitrite reductase (NADH) large subunit: EJ357_14775; nitrite reductase (NADH) small subunit: nirD (EJ357_14780).

Modules complete in this genome:
* Dissimilatory nitrate reduction, nitrate => ammonia (M00530)
